pyruvate fermentation to ethanol III in an organism or community that the file does not name
Subsystem of output_orthofinder_from_UTI89 (PaulineGHG/aucomana), a genome-scale metabolic model of an organism or community that the file does not name. It holds 3 reactions and 9 genes.

reaction | equation | compartment | EC | gene rule | PMID
ALCOHOL-DEHYDROG-RXN: hypothetical protein | ethanol + NAD+ <-> acetaldehyde + NADH + H+ | cytosol | - | (ECIAI1_2909) or (ECIAI1_0327) or (ECIAI1_3396) or (ECIAI1_1259) or (ECIAI1_1482) or (ECIAI1_2501) or (ECIAI1_3757) or (ECIAI1_3757) | -
ACETALD-DEHYDROG-RXN: hypothetical protein | acetaldehyde + CoA + NAD+ <-> acetyl-CoA + NADH + H+ | cytosol | - | (ECIAI1_2503) or (ECIAI1_1259) | -
PYRUFLAVREDUCT-RXN: putative electron transport protein YccM | 2 an oxidized ferredoxin [iron-sulfur] cluster + pyruvate + CoA <-> acetyl-CoA + CO2 + 2 a reduced ferredoxin [iron-sulfur] cluster + H+ | cytosol | - | ECIAI1_1034 | -

Genes: ECIAI1_2503, ECIAI1_1259, ECIAI1_2909, ECIAI1_0327, ECIAI1_3396, ECIAI1_1482, ECIAI1_2501, ECIAI1_3757, ECIAI1_1034